One subsystem of AGORA2 Enterococcus faecium 9931110 4, a genome-scale metabolic model of Enterococcus faecium 9931110 4, version 2.01: 24 reactions and 22 genes.

- ATP + 2-deoxy-D-ribose → 2-deoxy-D-ribose 5-phosphate(2-) + ADP + H+ in the cytosol. Deoxyribokinase (EC 2.7.1.15), encoded by SI1_RS05320.
- 2-deoxy-D-ribose 5-phosphate(2-) ⇌ Acetaldehyde + Glyceraldehyde 3-phosphate in the cytosol. 2-Deoxy-D-ribose-5-phosphate acetaldehyde-lyase (EC 4.1.2.4), encoded by SI1_RS03580.
- Glyceraldehyde 3-phosphate + Sedoheptulose 7-phosphate ⇌ D-Erythrose 4-phosphate + D-Fructose 6-phosphate in the cytosol. Transaldolase (EC 2.2.1.2), encoded by 1157441.3.1225_41.peg.
- Sedoheptulose 1,7-bisphosphate ⇌ Dihydroxyacetone phosphate + D-Erythrose 4-phosphate in the cytosol. Sedoheptulose 1,7-bisphosphate D-glyceraldehyde-3-phosphate-lyase (EC 4.1.2.13), encoded by SI1_RS04930 or SI1_RS12360.
- D-Erythrose 4-phosphate + D-xylulose 5-phosphate(2-) ⇌ D-Fructose 6-phosphate + Glyceraldehyde 3-phosphate in the cytosol. Transketolase (EC 2.2.1.1), encoded by 1157441.3.1430_42.peg.
- alpha-D-Ribose 5-phosphate + D-xylulose 5-phosphate(2-) ⇌ Glyceraldehyde 3-phosphate + Sedoheptulose 7-phosphate in the cytosol. Transketolase (EC 2.2.1.1), encoded by 1157441.3.1430_42.peg.
- ATP + Sedoheptulose 7-phosphate → ADP + H+ + Sedoheptulose 1,7-bisphosphate in the cytosol. ATPSedoheptulose 7-phosphate 1-phosphotransferase (EC 2.7.1.11), encoded by SI1_RS13460.
- 2-Deoxy-D-ribose 1-phosphate ⇌ 2-deoxy-D-ribose 5-phosphate(2-) in the cytosol. 2-Deoxy-D-Ribose 1-Phosphate 1, 5-Phosphomutase Ec:5.4.2.7, encoded by SI1_RS03610.
- beta-D-glucose 6-phosphate + NADP+ ⇌ 6-phospho-D-glucono-1,5-lactone + H+ + NADPH in the cytosol. beta-D-Glucose-6-phosphateNADP+ 1-oxoreductase (EC 1.1.1.49), encoded by 1157441.3.1988_46.peg.
- 6-phospho-D-glucono-1,5-lactone + H2O → 6-Phospho-D-gluconate + H+ in the cytosol. 6-Phosphogluconolactonase (EC 3.1.1.31), encoded by 1157441.3.2415_32.peg.
- 6-Phospho-D-gluconate + NADP+ → CO2 + NADPH + D-ribulose 5-phosphate(2-) in the cytosol. Phosphogluconate Dehydrogenase (EC 1.1.1.351, 1.1.1.44), encoded by 1157441.3.1236_18.peg or 1157441.3.2124_18.peg.
- D-ribulose 5-phosphate(2-) ⇌ D-xylulose 5-phosphate(2-) in the cytosol. Ribulose 5-Phosphate 3-Epimerase (EC 5.1.3.1), encoded by SI1_RS12050.
- phosphate + D-xylulose 5-phosphate(2-) → Acetyl phosphate + Glyceraldehyde 3-phosphate + H2O in the cytosol. D-Xylulose 5-phosphate D-glyceraldehyde-3-phosphate-lyase (EC 4.1.2.22), encoded by SI1_RS08325.
- alpha-D-Ribose 5-phosphate ⇌ D-ribulose 5-phosphate(2-) in the cytosol. Ribose-5-Phosphate Isomerase (EC 5.3.1.6), encoded by 1157441.3.60_39.peg.
- D-Glucose 6-phosphate + NADP+ → 6-phospho-D-glucono-1,5-lactone + H+ + NADPH in the cytosol. glucose 6-phosphate dehydrogenase, encoded by 1157441.3.1988_46.peg.
- ATP + D-gluconate → 6-Phospho-D-gluconate + ADP + H+ in the cytosol. gluconokinase (EC 2.7.1.12), encoded by SI1_RS11635.
- beta D-glucose + NAD+ ⇌ Gluconolactone + H+ + NADH in the cytosol. beta-D-Glucose:NAD+ 1-oxoreductase (EC 1.1.1.47), encoded by 1157441.3.1067_16.peg or 1157441.3.1258_16.peg.
- beta D-glucose + NADP+ ⇌ Gluconolactone + H+ + NADPH in the cytosol. beta-D-Glucose:NADP+ 1-oxoreductase (EC 1.1.1.47), encoded by 1157441.3.1067_16.peg or 1157441.3.1258_16.peg.
- alpha-D-Ribose 1-phosphate ⇌ alpha-D-Ribose 5-phosphate in the cytosol. Phosphopentomutase (EC 5.4.2.-, 5.4.2.2, 5.4.2.7), encoded by SI1_RS03610.
- ATP + alpha-D-Ribose 5-phosphate ⇌ AMP + H+ + 5-Phospho-alpha-D-ribose 1-diphosphate in the cytosol. Phosphoribosylpyrophosphate Synthetase (EC 2.7.6.1), encoded by SI1_RS11970 or SI1_RS05750.
- ATP + D-ribose → ADP + H+ + alpha-D-Ribose 5-phosphate in the cytosol. Ribokinase (EC 2.7.1.15), encoded by SI1_RS05320.
- ATP + D-ribulose → ADP + H+ + D-ribulose 5-phosphate(2-) in the cytosol. D-Ribulokinase (EC 2.7.1.47), encoded by SI1_RS14945.
- ATP + L-Ribulose → ADP + H+ + L-Ribulose 5-phosphate in the cytosol. L-ribulokinase (L-ribulose) (EC 2.7.1.16), encoded by SI1_RS14945.
- ATP + D-xylulose → ADP + H+ + D-xylulose 5-phosphate(2-) in the cytosol. Xylulokinase (EC 2.7.1.17), encoded by SI1_RS11720.

Genes: SI1_RS05320, SI1_RS03580, SI1_RS04930, SI1_RS12360, 1157441.3.1988_46.peg, 1157441.3.1236_18.peg, 1157441.3.2124_18.peg, SI1_RS11635, 1157441.3.1067_16.peg, 1157441.3.1258_16.peg, SI1_RS13460, 1157441.3.2415_32.peg, SI1_RS03610, SI1_RS11970, SI1_RS05750, SI1_RS14945, SI1_RS12050, 1157441.3.60_39.peg, 1157441.3.1225_41.peg, 1157441.3.1430_42.peg, SI1_RS08325, SI1_RS11720

Subsystem: Pentose phosphate pathway